Glutamate metabolism in Salmonella enterica subsp enterica serovar Montevideo str CT 02035318
Subsystem of AGORA2 Salmonella enterica subsp enterica serovar Montevideo str CT 02035318, a genome-scale metabolic model of Salmonella enterica subsp enterica serovar Montevideo str CT 02035318, version 2.01. It holds 9 reactions and 13 genes.

1. glutamate racemase, EC 5.1.1.3
   D-Glutamate <=> L-glutamate  (cytosol)
   Genes: 984241.3.1904.peg
   MetaNetX MNXR31606

2. L-Alanine Transaminase, EC 2.6.1.2
   2-Oxoglutarate + L-alanine <=> L-glutamate + Pyruvate  (cytosol)
   Genes: 984241.3.4242.peg
   Rhea 19456; KEGG R00258; MetaNetX MNXR95698

3. Glutamine Synthetase, EC 6.3.1.2
   ATP + L-glutamate + Ammonium => ADP + L-glutamine + proton + hydrogenphosphate  (cytosol)
   Genes: 984241.3.2024_18.peg
   Rhea 16172; KEGG R00253; MetaNetX MNXR100024

4. glutaminase, EC 1.4.1.13, 1.4.7.1, 3.5.1.2, 3.5.1.38, 4.3.3.6, 6.3.4.2, 6.3.5.2, 6.3.5.4, 6.3.5.5
   L-glutamine + Water => L-glutamate + Ammonium  (cytosol)
   Genes: 984241.3.3442.peg
   Rhea 15892; KEGG R00256; MetaNetX MNXR100030

5. L-Glutamate:NADP+ oxidoreductase (transaminating), EC 1.4.1.13
   2 L-glutamate + Nicotinamide adenine dinucleotide phosphate <=> 2-Oxoglutarate + L-glutamine + proton + Nicotinamide adenine dinucleotide phosphate - reduced  (cytosol)
   Genes: (SEEM5318_RS03050 or SEEM5318_RS06985 or SEEM5318_RS22245) and SEEM5318_RS06980
   MetaNetX MNXR31609

6. 4-aminobutyrate transaminase, EC 2.6.1.19
   4-Aminobutanoate + 2-Oxoglutarate => L-glutamate + Succinic semialdehyde  (cytosol)
   Genes: SEEM5318_RS21810

7. glutamate synthase (NADH2), EC 1.4.1.13
   2-Oxoglutarate + L-glutamine + proton + Nicotinamide adenine dinucleotide - reduced => 2 L-glutamate + Nicotinamide adenine dinucleotide  (cytosol)
   Genes: 984241.3.1419_1.peg or 984241.3.1420_2.peg or 984241.3.621_2.peg
   MetaNetX MNXR31608

8. 1-pyrroline-5-carboxylate dehydrogenase, EC 1.5.1.12
   1-Pyrroline-5-carboxylate + 2 Water + Nicotinamide adenine dinucleotide => L-glutamate + proton + Nicotinamide adenine dinucleotide - reduced  (cytosol)
   Genes: SEEM5318_RS11710
   MetaNetX MNXR69619

9. 1-pyrroline-5-carboxylate dehydrogenase, EC 1.5.1.12
   L-Glutamate 5-semialdehyde + Water + Nicotinamide adenine dinucleotide => L-glutamate + 2 proton + Nicotinamide adenine dinucleotide - reduced  (cytosol)
   Genes: SEEM5318_RS11710
   MetaNetX MNXR32297

Genes: SEEM5318_RS21810, 984241.3.4242.peg, 984241.3.2024_18.peg, 984241.3.3442.peg, SEEM5318_RS03050, SEEM5318_RS06985, SEEM5318_RS22245, SEEM5318_RS06980, 984241.3.1904.peg, 984241.3.1419_1.peg, 984241.3.1420_2.peg, 984241.3.621_2.peg, SEEM5318_RS11710